OtherAsp_10_50_loc (panAsp-GEM): Metabolism of xenobiotics by cytochrome P450
Organism: Aspergillus
48 reactions and 7 genes.

reaction | equation | compartment | EC | gene rule | PMID
naphthalene, NADPH:oxygen oxidoreductase (RH-hydroxylating or -epoxidizing) | NADPH + Oxygen + H+ + Naphthalene -> H2O + NADP+ + (1R,2S)-Naphthalene 1,2-oxide | cytoplasm | 1.14.14.1, 1.14.14.- | cluster_3455 | -
rxn04816 | (1R,2S)-Naphthalene 1,2-oxide -> 1-Naphthol | cytoplasm | - | - | -
rxn04818 | (1R,2S)-Naphthalene 1,2-oxide -> 2-Naphthol | cytoplasm | - | - | -
(1R,2S)-naphthalene 1,2-oxide hydrolase | H2O + (1R,2S)-Naphthalene 1,2-oxide -> 1,2-Dihydronaphthalene-1,2-diol | cytoplasm | 3.3.2.9 | cluster_13252 | -
1,2-Dihydronaphthalene-1,2-diol dehydrogenase | NADP+ + 1,2-Dihydronaphthalene-1,2-diol -> NADPH + H+ + Naphthalene-1,2-diol | cytoplasm | 1.3.1.20 | cluster_7047 | -
Naphthalene, NADPH:oxygen oxidoreductase (RH-hydroxylating or -epoxidizing) | NADPH + Oxygen + H+ + Naphthalene -> H2O + NADP+ + (1S,2R)-Naphthalene 1,2-oxide | cytoplasm | 1.14.14.1, 1.14.14.- | cluster_3455 | -
rxn04817 | (1S,2R)-Naphthalene 1,2-oxide -> 1-Naphthol | cytoplasm | - | - | -
rxn04819 | (1S,2R)-Naphthalene 1,2-oxide -> 2-Naphthol | cytoplasm | - | - | -
(1S,2R)-naphthalene 1,2-oxide hydrolase | H2O + (1S,2R)-Naphthalene 1,2-oxide -> 1,2-Dihydronaphthalene-1,2-diol | cytoplasm | 3.3.2.9 | cluster_13252 | -
1-nitronaphthalene, NADPH:oxygen oxidoreductase (RH-hydroxylating or -epoxidizing) | NADPH + Oxygen + H+ + 1-Nitronaphthalene -> H2O + NADP+ + 1-Nitronaphthalene-7,8-oxide | cytoplasm | 1.14.14.1, 1.14.14.- | cluster_3455 | -
1-nitronaphthalene, NADPH:oxygen oxidoreductase (RH-hydroxylating or -epoxidizing) | NADPH + Oxygen + H+ + 1-Nitronaphthalene -> H2O + NADP+ + 1-Nitronaphthalene-5,6-oxide | cytoplasm | 1.14.14.1, 1.14.14.- | cluster_3455 | -
1-nitronaphthalene-5,6-oxide hydrolase | H2O + 1-Nitronaphthalene-5,6-oxide -> 1-Nitro-5,6-dihydroxy-dihydronaphthalene | cytoplasm | 3.3.2.9 | cluster_13252 | -
Benzpyrene, NADPH:oxygen oxidoreductase (RH-hydroxylating or -epoxidizing) | NADPH + Oxygen + H+ + Benzo[a]pyrene -> H2O + NADP+ + Benzo[a]pyrene-9,10-oxide | cytoplasm | 1.14.14.1, 1.14.14.- | cluster_3455 | -
Benzpyrene,NADPH:oxygen oxidoreductase (RH-hydroxylating or -epoxidizing) | NADPH + Oxygen + H+ + Benzo[a]pyrene -> H2O + NADP+ + Benzo[a]pyrene-7,8-oxide | cytoplasm | 1.14.14.1, 1.14.14.- | cluster_3455 | -
benzo[a]pyrene-7,8-oxide hydrolase | H2O + Benzo[a]pyrene-7,8-oxide -> Benzo[a]pyrene-7,8-dihydrodiol | cytoplasm | 3.3.2.9 | cluster_13252 | -
benzo[a]pyrene-7,8-diol, NADPH:oxygen oxidoreductase (RH-hydroxylating or -epoxidizing) | NADPH + Oxygen + H+ + Benzo[a]pyrene-7,8-dihydrodiol -> H2O + NADP+ + Benzo[a]pyrene-7,8-dihydrodiol-9,10-oxide | cytoplasm | 1.14.14.1, 1.14.14.- | cluster_3455 | -
benzpyrene,NADPH:oxygen oxidoreductase (RH-hydroxylating or -epoxidizing) | NADPH + Oxygen + H+ + Benzo[a]pyrene -> H2O + NADP+ + Benzo[a]pyrene-4,5-oxide | cytoplasm | 1.14.14.1, 1.14.14.- | cluster_3455 | -
9-hydroxybenzo[a]pyrene, NADPH:oxygen oxidoreductase (RH-hydroxylating or -epoxidizing) | NADPH + Oxygen + H+ + 9-Hydroxybenzo[a]pyrene -> H2O + NADP+ + 9-Hydroxybenzo[a]pyrene-4,5-oxide | cytoplasm | 1.14.14.1, 1.14.14.- | cluster_3455 | -
trichloroethene, NADPH:oxygen oxidoreductase (RH-hydroxylating or -epoxidizing) | NADPH + Oxygen + H+ + Trichloroethene -> H2O + NADP+ + TCE epoxide | cytoplasm | 1.14.13.25, 1.14.14.1, 1.14.14.- | cluster_3455 | -
trichloroethene, NADPH:oxygen oxidoreductase (RH-hydroxylating or -epoxidizing) | NADPH + Oxygen + H+ + Trichloroethene <-> H2O + NADP+ + Chloral | cytoplasm | 1.14.14.1, 1.14.14.- | cluster_3455 | -
trichloroethanol:NAD+ oxidoreductase | NADH + H+ + Chloral hydrate -> H2O + NAD+ + Trichloroethanol | cytoplasm | 1.1.1.1 | cluster_10793 | -
R09412 | Aflatoxin B1 dialdehyde -> 1,2,3,4-Tetrahydro-alpha,7-dihydroxy-beta-(hydroxymethyl)-9-methoxy-3,4-dioxocyclopenta[c][1]benzopyran-6-propanal | cytoplasm | - | cluster_12725 | -
R09414 | 1,2,3,4-Tetrahydro-alpha,7-dihydroxy-beta-(hydroxymethyl)-9-methoxy-3,4-dioxocyclopenta[c][1]benzopyran-6-propanal -> 6-[2,3-Dihydroxy-1-(hydroxymethyl)propyl]-1,2-dihydro-7-hydroxy-9-methoxy-cyclopenta[c][1]benzopyran-3,4-dione | cytoplasm | - | cluster_12725 | -
R09413 | Aflatoxin B1 dialdehyde -> alpha-(1,2-Dihydroxyethyl)-1,2,3,4-tetrahydro-7-hydroxy-9-methoxy-3,4-dioxocyclopenta[c][1]benzopyran-6-acetaldehyde | cytoplasm | - | cluster_12725 | -
R09415 | alpha-(1,2-Dihydroxyethyl)-1,2,3,4-tetrahydro-7-hydroxy-9-methoxy-3,4-dioxocyclopenta[c][1]benzopyran-6-acetaldehyde -> 6-[2,3-Dihydroxy-1-(hydroxymethyl)propyl]-1,2-dihydro-7-hydroxy-9-methoxy-cyclopenta[c][1]benzopyran-3,4-dione | cytoplasm | - | cluster_12725 | -
carbonyl reductase | NADPH + H+ + 4-(N-Nitrosomethylamino)-1-(3-pyridyl)-1-butanone -> NADP+ + 4-(Methylnitrosamino)-1-(3-pyridyl)-1-butanol | cytoplasm | 1.1.1.146, 1.1.1.184, 1.3.1.20 | cluster_7047 | -
R09423 | NADPH + Oxygen + H+ + 4-(N-Nitrosomethylamino)-1-(3-pyridyl)-1-butanone -> H2O + NADP+ + 4-Hydroxy-4-(methylnitrosoamino)-1-(3-pyridinyl)-1-butanone | cytoplasm | 1.14.14.1, 1.14.14.- | cluster_3455 | -
R09433 | 4-Hydroxy-4-(methylnitrosoamino)-1-(3-pyridinyl)-1-butanone -> 4-Oxo-1-(3-pyridyl)-1-butanone + N-Nitrosomethanamine | cytoplasm | - | - | -
R09442 | NADPH + Oxygen + H+ + 7,12-Dimethylbenz[a]anthracene -> H2O + NADP+ + 7,12-Dimethylbenz[a]anthracene 5,6-oxide | cytoplasm | 1.14.14.1 | cluster_3455 | -
microsomal epoxide hydrolase | H2O + 7,12-Dimethylbenz[a]anthracene 5,6-oxide -> trans-5,6-Dihydro-5,6-dihydroxy-7,12-dimethylbenz[a]anthracene | cytoplasm | 3.3.2.9 | cluster_13252 | -
R09431 | 4-[(Hydroxymethyl)nitrosoamino]-1-(3-pyridinyl)-1-butanone -> Formaldehyde + 4-(Nitrosoamino)-1-(3-pyridinyl)-1-butanone | cytoplasm | - | - | -
R09432 | alpha-[3-[(Hydroxymethyl)nitrosoamino]propyl]-3-pyridinemethanol -> Formaldehyde + alpha-[3-(Nitrosoamino)propyl]-3-pyridinemethanol | cytoplasm | - | - | -
R09434 | 1-(Methylnitrosoamino)-4-(3-pyridinyl)-1,4-butanediol -> N-Nitrosomethanamine + 5-(3-Pyridyl)-2-hydroxytetrahydrofuran | cytoplasm | - | - | -
bromobenzene-3,4-oxide hydrolase | H2O + Bromobenzene-3,4-oxide -> Bromobenzene-3,4-dihydrodiol | cytoplasm | 3.3.2.9 | cluster_13252 | -
bromobenzene-2,3-oxide hydrolase | H2O + Bromobenzene-2,3-oxide -> Bromobenzene-2,3-dihydrodiol | cytoplasm | 3.3.2.9 | cluster_13252 | -
trichloroethanol:NAD+ oxidoreductase | NADH + H+ + Chloral hydrate -> H2O + NAD+ + Trichloroethanol | cytoplasm | 1.1.1.1 | cluster_13203 | -
epoxide hydrolase | H2O + Aflatoxin B1-exo-8,9-epoxide -> Aflatoxin B1 diol | cytoplasm | 3.3.2.9 | cluster_13252 | -
microsomal epoxide hydrolase | H2O + 1a,11b-Dihydro-4,9-dimethylbenz[a]anthra[3,4-b]oxirene -> trans-3,4-Dihydro-3,4-dihydroxy-7,12-dimethylbenz[a]anthracene | cytoplasm | 3.3.2.9 | cluster_13252 | -
R09418 | NADPH + Oxygen + H+ + trans-3,4-Dihydro-3,4-dihydroxy-7,12-dimethylbenz[a]anthracene -> H2O + NADP+ + (1aalpha,2beta,3alpha,11calpha)-1a,2,3,11c-Tetrahydro-6,11-dimethylbenzo[6,7]phenanthro[3,4-b]oxirene-2,3-diol | cytoplasm | 1.14.14.1 | cluster_3455 | -
(1R,2S)-naphthalene 1,2-oxide hydrolase | H2O + (1R,2S)-Naphthalene 1,2-oxide -> 1,2-Dihydronaphthalene-1,2-diol | extracellular | 3.3.2.9 | cluster_10196 | -
(1S,2R)-naphthalene 1,2-oxide hydrolase | H2O + (1S,2R)-Naphthalene 1,2-oxide -> 1,2-Dihydronaphthalene-1,2-diol | extracellular | 3.3.2.9 | cluster_10196 | -
1-nitronaphthalene-5,6-oxide hydrolase | H2O + 1-Nitronaphthalene-5,6-oxide -> 1-Nitro-5,6-dihydroxy-dihydronaphthalene | extracellular | 3.3.2.9 | cluster_10196 | -
bromobenzene-3,4-oxide hydrolase | H2O + Bromobenzene-3,4-oxide -> Bromobenzene-3,4-dihydrodiol | extracellular | 3.3.2.9 | cluster_10196 | -
bromobenzene-2,3-oxide hydrolase | H2O + Bromobenzene-2,3-oxide -> Bromobenzene-2,3-dihydrodiol | extracellular | 3.3.2.9 | cluster_10196 | -
benzo[a]pyrene-7,8-oxide hydrolase | H2O + Benzo[a]pyrene-7,8-oxide -> Benzo[a]pyrene-7,8-dihydrodiol | extracellular | 3.3.2.9 | cluster_10196 | -
epoxide hydrolase | H2O + Aflatoxin B1-exo-8,9-epoxide -> Aflatoxin B1 diol | extracellular | 3.3.2.9 | cluster_10196 | -
microsomal epoxide hydrolase | H2O + 1a,11b-Dihydro-4,9-dimethylbenz[a]anthra[3,4-b]oxirene -> trans-3,4-Dihydro-3,4-dihydroxy-7,12-dimethylbenz[a]anthracene | extracellular | 3.3.2.9 | cluster_10196 | -
microsomal epoxide hydrolase | H2O + 7,12-Dimethylbenz[a]anthracene 5,6-oxide -> trans-5,6-Dihydro-5,6-dihydroxy-7,12-dimethylbenz[a]anthracene | extracellular | 3.3.2.9 | cluster_10196 | -